One subsystem of BT (cumbof/muODE), a genome-scale metabolic model of an organism or community that the file does not name: 4 reactions and 1 gene.

1. 3alpha,7alpha,12alpha-Trihydroxy-5beta-cholanate:NAD+ 7-oxidoreductase, EC 1.1.1.159
   NAD + Cholate → H+ + NADH + 3alpha,12alpha-Dihydroxy-7-oxo-5beta-cholanate  (cytosol)
   Genes: CP092641_1_4654
   KEGG R02792; MetaNetX MNXR107726

2. chenodeoxycholate dehydrogenase chenodeoxycholate dehydrogenase, EC 1.1.1.159
   NAD + Chenodiol → H+ + NADH + (3alpha,5beta)-3-hydroxy-7-oxocholan-24-oate  (cytosol)
   Genes: CP092641_1_4654

3. 7-alpha hydroxysteroid dehydrogenase, NAD+ dependent, cholate specific, EC 1.1.1.159
   NAD [cytosol] + Cholate [extracellular space] → H+ [cytosol] + NADH [cytosol] + 3alpha,12alpha-Dihydroxy-7-oxo-5beta-cholanate [extracellular space]
   Genes: CP092641_1_4654

4. 7-alpha hydroxysteroid dehydrogenase, NAD+ dependent, EC 1.1.1.159
   NAD [cytosol] + Chenodiol [extracellular space] → H+ [cytosol] + NADH [cytosol] + (3alpha,5beta)-3-hydroxy-7-oxocholan-24-oate [extracellular space]
   Genes: CP092641_1_4654

Subsystem: PWY-8254